glycogen biosynthesis I (from ADP-D-Glucose) in an organism or community that the file does not name
Subsystem of filtered-Reactions.tbl (DriesClose/Validation-PaRMMoSaHN), a genome-scale metabolic model of an organism or community that the file does not name. It holds 5 reactions and 3 genes.

1. ATP:alpha-D-glucose-1-phosphate adenylyltransferase (rxn00695_c0), EC 2.7.7.27
   ATP + Glucose-1-phosphate <=> PPi + ADPglucose  (cytosol)
   Genes: KDHFCO_09690

2. glycogen synthase (ADPGlc) (rxn08615_c0), EC 2.4.1.21
   ADPglucose + glycogen(n-1) => ADP + Glycogen  (cytosol)
   Genes: KDHFCO_09680

3. 1,4-alpha-glucan branching enzyme (rxn09399_c0), EC 2.4.1.18
   Amylose <=> Glycogen  (cytosol)
   Genes: KDHFCO_00840

4. 1,4-alpha-glucan branching enzyme (glycogen -> bglycogen) (rxn08605_c0), EC 2.4.1.18
   branching glycogen => Glycogen  (cytosol)
   Genes: KDHFCO_00840

5. rxn90051_c0, EC 2.4.1.21
   H2O + 4 ATP + 4 Glucose-1-phosphate => 4 PPi + 4 ADP + glycogen(n-1)  (cytosol)
   Genes: KDHFCO_09680

Genes: KDHFCO_09690, KDHFCO_00840, KDHFCO_09680